Glyoxylate and dicarboxylate metabolism in Thalassobacillus massiliensis TM 1
Subsystem of AGORA2 Thalassobacillus massiliensis TM 1, a genome-scale metabolic model of Thalassobacillus massiliensis TM 1, version 2.01. It holds 13 reactions and 24 genes.

reaction | equation | compartment | EC | gene rule | PMID
Formate Dehydrogenase | Formate + Nicotinamide adenine dinucleotide => Carbon dioxide + Nicotinamide adenine dinucleotide - reduced | cytosol | 1.2.1.2 | Thalassobacillus_massiliensis_TM_1.RAST.CDS.675 or (Thalassobacillus_massiliensis_TM_1.RAST.CDS.1818 or Thalassobacillus_massiliensis_TM_1.RAST.CDS.2911) or Thalassobacillus_massiliensis_TM_1.RAST.CDS.678 | -
Glycolaldehyde dehydrogenase | glycolaldehyde + Water + Nicotinamide adenine dinucleotide <=> glycolate + 2 proton + Nicotinamide adenine dinucleotide - reduced | cytosol | 1.2.1.21 | Thalassobacillus_massiliensis_TM_1.RAST.CDS.2060 | -
Glycolate oxidase | glycolate + O2 => glyoxylate + Hydrogen peroxide | cytosol | 1.1.3.15 | Thalassobacillus_massiliensis_TM_1.RAST.CDS.447 and Thalassobacillus_massiliensis_TM_1.RAST.CDS.2951 | -
Glyoxylate Oxidase | glyoxylate + Water + Nicotinamide adenine dinucleotide => 2 proton + Nicotinamide adenine dinucleotide - reduced + oxalate(2-) | cytosol | - | Thalassobacillus_massiliensis_TM_1.RAST.CDS.2655 or Thalassobacillus_massiliensis_TM_1.RAST.CDS.600 or Thalassobacillus_massiliensis_TM_1.RAST.CDS.1772 or Thalassobacillus_massiliensis_TM_1.RAST.CDS.2112 or Thalassobacillus_massiliensis_TM_1.RAST.CDS.2536 or Thalassobacillus_massiliensis_TM_1.RAST.CDS.3694 or Thalassobacillus_massiliensis_TM_1.RAST.CDS.1391 or Thalassobacillus_massiliensis_TM_1.RAST.CDS.1470 or Thalassobacillus_massiliensis_TM_1.RAST.CDS.287 | -
Glyoxylate synthase, reversible | Coenzyme A + proton + L-malate <=> Acetyl-CoA + glyoxylate + Water | cytosol | 2.3.3.9 | Thalassobacillus_massiliensis_TM_1.RAST.CDS.2399 or Thalassobacillus_massiliensis_TM_1.RAST.CDS.450 | -
Glycolate dehydrogenase (NAD) | glyoxylate + proton + Nicotinamide adenine dinucleotide - reduced => glycolate + Nicotinamide adenine dinucleotide | cytosol | 1.1.1.26 | Thalassobacillus_massiliensis_TM_1.RAST.CDS.962 and Thalassobacillus_massiliensis_TM_1.RAST.CDS.962 | -
Glycolate oxidase | glycolate + Ubiquinone-8 => glyoxylate + Ubiquinol-8 | cytosol | 1.1.3.15 | Thalassobacillus_massiliensis_TM_1.RAST.CDS.448 and Thalassobacillus_massiliensis_TM_1.RAST.CDS.449 and Thalassobacillus_massiliensis_TM_1.RAST.CDS.447 | -
Glycolate Dehydrogenase (NADP) | glyoxylate + proton + Nicotinamide adenine dinucleotide phosphate - reduced => glycolate + Nicotinamide adenine dinucleotide phosphate | cytosol | 1.1.1.79 | Thalassobacillus_massiliensis_TM_1.RAST.CDS.962 and Thalassobacillus_massiliensis_TM_1.RAST.CDS.962 | -
Glycolate oxidase | glycolate + Menaquinone 8 => glyoxylate + Menaquinol 8 | cytosol | 1.1.3.15 | Thalassobacillus_massiliensis_TM_1.RAST.CDS.447 and Thalassobacillus_massiliensis_TM_1.RAST.CDS.448 and Thalassobacillus_massiliensis_TM_1.RAST.CDS.449 | -
Glycolate oxidase | 2-Demethylmenaquinone 8 + glycolate => 2-Demethylmenaquinol 8 + glyoxylate | cytosol | 1.1.3.15 | Thalassobacillus_massiliensis_TM_1.RAST.CDS.447 and Thalassobacillus_massiliensis_TM_1.RAST.CDS.448 and Thalassobacillus_massiliensis_TM_1.RAST.CDS.449 | -
L(+)-tartrate dehydratase | L-tartrate => Water + Oxaloacetate | cytosol | 4.2.1.32 | Thalassobacillus_massiliensis_TM_1.RAST.CDS.1255 or Thalassobacillus_massiliensis_TM_1.RAST.CDS.1256 | -
tartronate semialdehyde reductase irreversible | 2-Hydroxy-3-oxopropanoate + proton + Nicotinamide adenine dinucleotide - reduced => D-glycerate + Nicotinamide adenine dinucleotide | cytosol | - | Thalassobacillus_massiliensis_TM_1.RAST.CDS.2969 | -
tartronate semialdehyde reductase, NADP | 2-Hydroxy-3-oxopropanoate + proton + Nicotinamide adenine dinucleotide phosphate - reduced <=> D-glycerate + Nicotinamide adenine dinucleotide phosphate | cytosol | 1.1.1.60 | Thalassobacillus_massiliensis_TM_1.RAST.CDS.2969 | -

Genes: Thalassobacillus_massiliensis_TM_1.RAST.CDS.675, Thalassobacillus_massiliensis_TM_1.RAST.CDS.1818, Thalassobacillus_massiliensis_TM_1.RAST.CDS.2911, Thalassobacillus_massiliensis_TM_1.RAST.CDS.678, Thalassobacillus_massiliensis_TM_1.RAST.CDS.2060, Thalassobacillus_massiliensis_TM_1.RAST.CDS.2655, Thalassobacillus_massiliensis_TM_1.RAST.CDS.600, Thalassobacillus_massiliensis_TM_1.RAST.CDS.1772, Thalassobacillus_massiliensis_TM_1.RAST.CDS.2112, Thalassobacillus_massiliensis_TM_1.RAST.CDS.2536, Thalassobacillus_massiliensis_TM_1.RAST.CDS.3694, Thalassobacillus_massiliensis_TM_1.RAST.CDS.1391, Thalassobacillus_massiliensis_TM_1.RAST.CDS.1470, Thalassobacillus_massiliensis_TM_1.RAST.CDS.287, Thalassobacillus_massiliensis_TM_1.RAST.CDS.2399, Thalassobacillus_massiliensis_TM_1.RAST.CDS.450, Thalassobacillus_massiliensis_TM_1.RAST.CDS.962, Thalassobacillus_massiliensis_TM_1.RAST.CDS.447, Thalassobacillus_massiliensis_TM_1.RAST.CDS.2951, Thalassobacillus_massiliensis_TM_1.RAST.CDS.448, Thalassobacillus_massiliensis_TM_1.RAST.CDS.449, Thalassobacillus_massiliensis_TM_1.RAST.CDS.1255, Thalassobacillus_massiliensis_TM_1.RAST.CDS.1256, Thalassobacillus_massiliensis_TM_1.RAST.CDS.2969